47678.1147 (emmamglass/PATHGENN): Monoterpenoid biosynthesis
Organism: Bacteroides caccae
3 reactions and 1 gene.
The model file names no subsystems; reactions are grouped by the subsystem or pathway that their identifiers have in BiGG, VMH, KEGG or MetaCyc, so a group may be only a fragment of its pathway.

1. (-)-Limonene,NADPH:oxygen oxidoreductase (6-hydroxylating), EC 1.14.13.48
   Limonene + NADPH + O2 + H+ => (-)-trans-Carveol + H2O + NADP  (cytosol)
   Genes: ag:AAC25032

2. Carveol Dehydrogenase, EC 1.1.1.243
   NADP + (-)-trans-Carveol <=> Carvol + NADPH + H+  (cytosol)
   Genes: ag:AAC25032

3. (-)-Limonene,NADPH:oxygen oxidoreductase (7-hydroxylating), EC 1.14.13.49
   NADPH + O2 + H+ + Limonene => Perillyl alcohol + H2O + NADP  (cytosol)
   Genes: ag:AAC25032